1-Acyl-sn-glycero-3-phosphoglycerol (N-C18:1) metabolism (SMP0693940)

Organism: Brevundimonas diminuta
Category: Metabolite Pathway / Metabolic
Propagated by homology from SMP0653510

Summary:
The metabolism of 1-Acyl-sn-glycero-3-phosphoethanolamine compounds represents a tightly coordinated sequence of biosynthetic and degradative processes that connect lipid metabolism with central carbon pathways such as glycolysis. The pathway typically begins with the formation of glycerol 3-phosphate, generated through the NADPH-dependent reduction of dihydroxyacetone phosphate (DHAP) by glycerol-3-phosphate dehydrogenase, linking the lipid pathway to glycolytic intermediates. This glycerol 3-phosphate then serves as a foundational scaffold for phospholipid biosynthesis. In the first acylation step, glycerol-3-phosphate acyltransferase transfers an acyl group from a corresponding acyl-CoA (such as lauroyl-, myristoyl-, or palmitoyl-CoA) to the sn-1 position, producing a lysophosphatidic acid (LysoPA) species. A second acyl chain, typically unsaturated, is added at the sn-2 position by 1-acylglycerol-3-phosphate O-acyltransferase, forming a fully acylated phosphatidic acid (PA). This PA is then activated by CDP-diglyceride synthetase using cytidine triphosphate (CTP) to yield CDP-diacylglycerol (CDP-DG), a key intermediate in the biosynthesis of phospholipids. Through the action of phosphatidylserine synthase, L-serine is incorporated to form phosphatidylserine (PS), which is subsequently decarboxylated by phosphatidylserine decarboxylase to produce phosphatidylethanolamine (PE). This PE can then undergo N-acylation of its ethanolamine headgroup, catalyzed by phospholipase A1, which transfers an additional acyl group (often saturated) from an acyl-CoA to form 1-Acyl-sn-glycero-3-phosphoethanolamine (N-acyl-PE). At this point, the N-acyl-PE molecule may function as a membrane-associated signaling or structural lipid. However, it can also be routed back into central metabolism. Glycerophosphoryl diester phosphodiesterase hydrolyzes the compound to yield 1-acyl-sn-glycerol 3-phosphate, ethanolamine, and a proton. The liberated ethanolamine is further catabolized by ethanolamine ammonia-lyase, which converts it into acetaldehyde and ammonia. Acetaldehyde is then oxidized by acetaldehyde dehydrogenase in the presence of NAD⁺ and Coenzyme A to form acetyl-CoA, a core metabolic intermediate that feeds directly into the TCA cycle or glycolysis via the acetyl-CoA.